One subsystem of AGORA2 Enterococcus faecalis B2687, a genome-scale metabolic model of Enterococcus faecalis B2687, version 2.01: 6 reactions and 7 genes.

1. Ferroxidase, EC 1.16.3.1
   4 Fe2+ + 4 H+ + O2 => 4 Fe3+ + 2 H2O  (cytosol)
   Genes: SOK_RS05350 or SOK_RS09620

2. GTP diphosphokinase, EC 2.7.6.5
   ATP + GTP => AMP + Guanosine 3-diphosphate 5-triphosphate + H+  (cytosol)
   Genes: SOK_RS16210 or SOK_RS19125

3. 5-Nucleotidase (dTMP), EC 3.1.3.35, 3.1.3.5, 3.1.3.89
   H2O + NMN => phosphate + N-Ribosylnicotinamide  (cytosol)
   Genes: SOK_RS06150

4. pyrimidine phosphatase, EC 3.1.3.-
   5-Amino-6-(5-phosphoribitylamino)uracil + H2O => 4-(1-D-Ribitylamino)-5-aminouracil + phosphate  (cytosol)
   Genes: 1157389.3.1326.peg

5. Riboflavin Kinase, EC 2.7.1.26
   ATP + Riboflavin => ADP + FMN + H+  (cytosol)
   Genes: 1157389.3.1570_17_19.peg

6. FMN Adenylyltransferase, EC 2.7.7.2
   ATP + FMN + H+ => FAD + Diphosphate  (cytosol)
   Genes: 1157389.3.1570_17_19.peg

Genes: SOK_RS05350, SOK_RS09620, 1157389.3.1570_17_19.peg, SOK_RS16210, SOK_RS19125, SOK_RS06150, 1157389.3.1326.peg

Subsystem: Vitamin B2 metabolism